De Novo Triacylglycerol Biosynthesis TG(16:1(9Z)/14:1(9Z)/22:5(7Z,10Z,13Z,16Z,19Z)) (SMP0021317, PW022192)

Organism: Homo sapiens
Category: Metabolic

Description:
A triglyceride (TG, triacylglycerol, TAG, or triacylglyceride) is an ester derived from glycerol and three fatty acids. Triglycerides are the main constituents of body fat in humans and other animals, as well as vegetable fat. They are also present in the blood to enable the bidirectional transference of adipose fat and blood glucose from the liver, and are a major component of human skin oils. (Wikipedia) De novo biosynthesis of triglycerides is also known as the phosphatidic acid pathway, and it is mainly associated with the liver and adipose tissue. All membrane-localized enzymes are coloured dark green in the image. First, dihydroxyacetone phosphate (or glycerone phosphate) from glycolysis is used by the cytosolic enzyme glycerol-3-phosphate dehydrogenase [NAD(+)] to synthesize sn-glycerol 3-phosphate. Second, the mitochondrial outer membrane enzyme glycerol-3-phosphate acyltransferase esterifies an acyl-group to the sn-1 position of sn-glycerol 3-phosphate to form 1-acyl-sn-glycerol 3-phosphate (lysophosphatidic acid or LPA). The next three steps are localized to the endoplasmic reticulum membrane. The enzyme 1-acyl-sn-glycerol-3-phosphate acyltransferase converts LPA into phosphatidic acid (1,2-diacyl-sn-glycerol 3-phosphate) by esterifying an acyl-group to the sn-2 position of the glycerol backbone. Next, magnesium-dependent phosphatidate phosphatase catalyzes the conversion of phosphatidic acid into diacylglycerol. Last, the enzyme diacylglycerol O-acyltransferase synthesizes triacylglycerol from diacylglycerol and a fatty acyl-CoA.

Proteins:
Glycerol-3-phosphate acyltransferase 1, mitochondrial (GPAM, Q9HCL2); Glycerol-3-phosphate dehydrogenase [NAD(+)], cytoplasmic (GPD1, P21695); 1-acyl-sn-glycerol-3-phosphate acyltransferase alpha (AGPAT1, Q99943); Diacylglycerol O-acyltransferase 1 (DGAT1, O75907); Phosphatidate phosphatase LPIN1 (LPIN1, Q14693)

Metabolites:
Clupanodonoyl-CoA; Coenzyme A; DG(16:1(9Z)/14:1(9Z)/0:0); Dihydroxyacetone phosphate; Glycerol 3-phosphate; Hydrogen Ion; LPA(16:1(9Z)/0:0); Myristoleoyl-CoA; NAD; NADH; PA(16:1(9Z)/14:1(9Z)); Palmitoleyl-CoA; Phosphate; TG(16:1(9Z)/14:1(9Z)/22:5(7Z,10Z,13Z,16Z,19Z)); Water

Steps:
1. NADH + Dihydroxyacetone phosphate + Hydrogen Ion => NAD + Glycerol 3-phosphate; catalyst: Glycerol-3-phosphate dehydrogenase [NAD(+)], cytoplasmic (GPD1)
2. Palmitoleyl-CoA + Glycerol 3-phosphate => Coenzyme A + LPA(16:1(9Z)/0:0); catalyst: Glycerol-3-phosphate acyltransferase 1, mitochondrial (GPAM)
3. LPA(16:1(9Z)/0:0) + Myristoleoyl-CoA => Coenzyme A + PA(16:1(9Z)/14:1(9Z)); catalyst: 1-acyl-sn-glycerol-3-phosphate acyltransferase alpha (AGPAT1)
4. Water + PA(16:1(9Z)/14:1(9Z)) => DG(16:1(9Z)/14:1(9Z)/0:0) + Phosphate; catalyst: Phosphatidate phosphatase LPIN1 (LPIN1)
5. Clupanodonoyl-CoA + DG(16:1(9Z)/14:1(9Z)/0:0) => Coenzyme A + TG(16:1(9Z)/14:1(9Z)/22:5(7Z,10Z,13Z,16Z,19Z)); catalyst: Diacylglycerol O-acyltransferase 1 (DGAT1)

Linked pathways:
Glycolysis via Dihydroxyacetone phosphate

References:
PMID 18238778, PMID 21873652, PMID 16214399, PMID 8944226, PMID 24549054, PMID 7772607, PMID 14702039, PMID 17974005